252583.6 (emmamglass/ProbioticsAndWomensHealth): Monoterpenoid biosynthesis
Organism: Vibrio ezurae
3 reactions and 1 gene.
The model file names no subsystems; reactions are grouped by the subsystem or pathway that their identifiers have in BiGG, VMH, KEGG or MetaCyc, so a group may be only a fragment of its pathway.

reaction | equation | compartment | EC | gene rule | PMID
(-)-Limonene,NADPH:oxygen oxidoreductase (6-hydroxylating) | Limonene + NADPH + O2 + H+ → (-)-trans-Carveol + H2O + NADP | cytosol | 1.14.13.48 | ag:AAC25032 | -
Carveol Dehydrogenase | NADP + (-)-trans-Carveol ⇌ Carvol + NADPH + H+ | cytosol | 1.1.1.243 | ag:AAC25032 | -
(-)-Limonene,NADPH:oxygen oxidoreductase (7-hydroxylating) | NADPH + O2 + H+ + Limonene → Perillyl alcohol + H2O + NADP | cytosol | 1.14.13.49 | ag:AAC25032 | -